1328.24 (emmamglass/PATHGENN): Pantothenate and CoA biosynthesis
Organism: Streptococcus anginosus
11 reactions and 13 genes.
The model file names no subsystems; reactions are grouped by the subsystem or pathway that their identifiers have in BiGG, VMH, KEGG or MetaCyc, so a group may be only a fragment of its pathway.
The model names genes by KEGG entries, such as gtl:EP073_03675. These are probably homologs, not this organism's own genes.

1. (R)-Pantoate:NADP+ 2-oxidoreductase (rxn37906_c), EC 1.1.1.169
   Pantoate + NADP <-> 2-Dehydropantoate + NADPH + H+  (cytosol)
   Genes: gtl:EP073_03675 or sans:DK43_05825 or sans:DK43_02065 or sdz:Asd1617_00381

2. CoA:apo-[acyl-carrier-protein] pantetheinephosphotransferase (rxn06023_c), EC 2.7.8.-, 2.7.8.7
   CoA + apo-ACP <-> Adenosine 3-5-bisphosphate + ACP  (cytosol)
   Genes: ahg:AHOG_18560 or sans:DK43_02315

3. Acetolactate Synthase (rxn33164_c), EC 2.2.1.6
   2 Pyruvate + H+ -> ALCTT + CO2  (cytosol)
   Genes: sans:DK43_07095

4. ATP:pantothenate 4'-phosphotransferase (rxn02128_c), EC 2.7.1.33, 2.7.1.34
   Pantetheine + ATP <-> Phosphopantetheine + ADP + H+  (cytosol)
   Genes: sans:DK43_05180

5. Pantetheine-Phosphate Adenylyltransferase (rxn32643_c), EC 2.7.7.3
   ATP + Phosphopantetheine -> Dephospho-CoA + PPi  (cytosol)
   Genes: sans:DK43_08055

6. Dephospho-Coa Kinase (rxn33067_c), EC 2.7.1.24
   ATP + Dephospho-CoA -> ADP + CoA + H+  (cytosol)
   Genes: sans:DK43_05945 or sesp:BN6_66870

7. ATP:pantothenate 4'-phosphotransferase (rxn03047_c), EC 2.7.1.33
   N-Pantothenoylcysteine + ATP <-> ADP + H+ + (R)-4'-Phosphopantothenoyl-L-cysteine  (cytosol)
   Genes: sans:DK43_05180

8. N-[(R)-4'-Phosphopantothenoyl]-L-cysteine carboxy-lyase (rxn02341_c), EC 4.1.1.36
   (R)-4'-Phosphopantothenoyl-L-cysteine + H+ -> Phosphopantetheine + CO2  (cytosol)
   Genes: sang:SAIN_1088

9. ATP:pantothenate 4-phosphotransferase (R03018_c)
   H2O [cytosol] + ATP [cytosol] + PAN [extracellular] -> ADP [cytosol] + Phosphate [cytosol] + H+ [cytosol] + PAN [cytosol]

10. ATP:pantothenate 4'-phosphotransferase (rxn12510_c), EC 2.7.1.33
   PAN + ATP <-> ADP + H+ + 4-phosphopantothenate  (cytosol)
   Genes: sans:DK43_05180

11. (R)-4'-Phosphopantothenate:L-Cysteine Ligase (rxn09177_c), EC 6.3.2.5
   4-phosphopantothenate + L-Cysteine + CTP -> (R)-4'-Phosphopantothenoyl-L-cysteine + PPi + CMP + 2 H+  (cytosol)
   Genes: sang:SAIN_1087

Genes: gtl:EP073_03675, sans:DK43_05825, sans:DK43_02065, sdz:Asd1617_00381, ahg:AHOG_18560, sans:DK43_02315, sang:SAIN_1087, sang:SAIN_1088, sans:DK43_08055, sans:DK43_07095, sans:DK43_05180, sans:DK43_05945, sesp:BN6_66870